Methane metabolism in Enterobacter sp. 638
Subsystem of Enterobacter_3 (cgj-tang/MAMBO_MCMC_run), a genome-scale metabolic model of Enterobacter sp. 638. It holds 5 reactions and 9 genes.
The model file names no subsystems; reactions are grouped by the subsystem or pathway that their identifiers have in BiGG, VMH, KEGG or MetaCyc, so a group may be only a fragment of its pathway.

1. S-(hydroxymethyl)glutathione dehydrogenase (rxn04792_c0), EC 1.-.-.-, 1.1.1.284
   NAD + S-(Hydroxymethyl)glutathione ⇌ NADH + H+ + S-Formylglutathione  (cytosol_0)
   Genes: fig|399742.10.peg.2108

2. D arabino hex 3 ulose 6 phosphate isomerase (rxn03644_c0), EC 5.3.1.27
   D-arabino-6-Phospho-hex-3-ulose ⇌ D-fructose-6-phosphate  (cytosol_0)
   Genes: fig|399742.10.peg.281

3. ATP:D-fructose-6-phosphate 1-phosphotransferase (rxn00545_c0), EC 2.7.1.11
   ATP + D-fructose-6-phosphate ⇌ ADP + H+ + D-fructose-1,6-bisphosphate  (cytosol_0)
   Genes: (fig|399742.10.peg.1862) or (fig|399742.10.peg.4221)

4. D-Fructose-1,6-bisphosphate 1-phosphohydrolase (rxn00549_c0), EC 3.1.3.11
   H2O + D-fructose-1,6-bisphosphate → Phosphate + D-fructose-6-phosphate  (cytosol_0)
   Genes: (fig|399742.10.peg.4213) or (fig|399742.10.peg.546) or (fig|399742.10.peg.2782)

5. D fructose 1 6 bisphosphate D glyceraldehyde 3 phosphate lyase glycerone phosphate forming (rxn00786_c0), EC 4.1.2.13
   D-fructose-1,6-bisphosphate ⇌ Glycerone-phosphate + Glyceraldehyde3-phosphate  (cytosol_0)
   Genes: (fig|399742.10.peg.3498) or (fig|399742.10.peg.2857)